lane122s000529_megahit (franciscozorrilla/soil_auxo): Carbohydrates and related molecules
Organism: an organism or community that the file does not name
17 reactions and 19 genes.
The model file names no subsystems; reactions are grouped by the subsystem or pathway that their identifiers have in BiGG, VMH, KEGG or MetaCyc, so a group may be only a fragment of its pathway.

- H2O + NAD+ + Propanal -> 2 H+ + NADH + Propionate (n-C3:0) in the cytosol. Aldehyde dehydrogenase  propanal  NAD, encoded by k141_486_flag_1_multi_8_0000_len_6600_2. MetaNetX MNXR95751.
- Aminoacetaldehyde C2H5NO + H2O + NAD+ -> Glycine + 2 H+ + NADH in the cytosol. Aldehyde dehydrogenase  aminoacetaldehyde  NAD, encoded by k141_486_flag_1_multi_8_0000_len_6600_2. MetaNetX MNXR95752.
- H2O + S Methylmalonate semialdehyde + NAD+ -> 2 H+ + Methylmalonate + NADH in the cytosol. Aldehyde dehydrogenase  methylmalonate semialdehyde  NAD, encoded by k141_486_flag_1_multi_8_0000_len_6600_2. MetaNetX MNXR95756.
- H2O + Hexanal + NAD+ -> 2 H+ + Hexanoate (n-C6:0) + NADH in the cytosol. Aldehyde dehydrogenase  hexanal  NAD (EC 1.2.1.3, 1.2.1.36, 1.2.1.48, 1.2.1.5), encoded by k141_486_flag_1_multi_8_0000_len_6600_2. MetaNetX MNXR95758.
- L-Arabinose + H+ + NADPH <-> L Arabinitol + NADP+ in the cytosol. Arabinose reductase (EC 1.1.1.2, 1.1.1.21), encoded by k141_647_flag_0_multi_11_9972_len_87036_86. MetaNetX MNXR95911.
- Formamide + H2O -> Formate + Ammonium in the cytosol. FORAMD (EC 3.5.1.49), no gene assigned. Rhea 21948, 21949; KEGG R00524; MetaNetX MNXR99615.
- D Galactarate -> 5 Dehydro 4 deoxy D glucarate + H2O in the cytosol. Galactarate dehydratase (EC 4.2.1.42), encoded by k141_410_flag_0_multi_12_9927_len_19759_11. Rhea 16005, 16006; KEGG R05608; MetaNetX MNXR99955.
- 5 Dehydro 4 deoxy D glucarate + H+ -> 2 5 Dioxopentanoate + CO2 + H2O in the cytosol. 5 dehydro 4 deoxyglucarate dehydratase, encoded by k141_410_flag_0_multi_12_9927_len_19759_9. MetaNetX MNXR97069.
- 5 Dehydro 4 deoxy D glucarate -> 2 Hydroxy 3 oxopropanoate + Pyruvate in the cytosol. 5 dehydro 4 deoxyglucarate aldolase (EC 4.1.2.20), no gene assigned. Rhea 27726, 27727; KEGG R02754; MetaNetX MNXR100219.
- (R)-Glycerate + NAD+ <-> 2 Hydroxy 3 oxopropanoate + H+ + NADH in the cytosol. 2 hydroxy 3 oxopropionate reductase  NAD (EC 1.1.1.60), encoded by k141_444_flag_0_multi_9_9801_len_6933_5. Rhea 18845, 18846; KEGG R01745; MetaNetX MNXR100682.
- D-Glucarate -> 5 Dehydro 4 deoxy D glucarate + H2O in the cytosol. Glucarate dehydratase (EC 4.2.1.40), encoded by k141_410_flag_0_multi_12_9927_len_19759_6. Rhea 14573, 14574; KEGG R02752; MetaNetX MNXR100220.
- ATP + D Gluconate <-> 6-Phospho-D-gluconate + ADP + H+ in the cytosol. Gluconokinase (EC 2.7.1.12), encoded by k141_92_flag_0_multi_11_3981_len_12162_6. Rhea 19433, 19434; KEGG R01737; MetaNetX MNXR100390.
- 2-Inosose + ATP -> ADP + Dihydroxyacetone phosphate + 2 H+ + Malonate semialdehyde in the cytosol. Inositol catabolic reactions  lumped, encoded by k141_636_flag_1_multi_11_0000_len_36447_20 and k141_636_flag_1_multi_11_0000_len_36447_25 and k141_636_flag_1_multi_11_0000_len_36447_26 and k141_636_flag_1_multi_11_0000_len_36447_27 and k141_636_flag_1_multi_11_0000_len_36447_28. MetaNetX MNXR100843.
- Dextrin + 2 H2O -> 2 D-Glucose in the cytosol. Maltodextrin glucosidase  dextrin, encoded by k141_255_flag_1_multi_12_0000_len_36655_36. MetaNetX MNXR101624.
- H2O + Salicin 6-phosphate -> 2 Hydroxymethyl phenol + D-Glucose 6-phosphate in the cytosol. Salicin 6 phosphate glucohydrolase (EC 3.2.1.86), encoded by k141_391_flag_0_multi_7_9718_len_6093_3 or k141_589_flag_1_multi_10_9720_len_31601_14. MetaNetX MNXR95104.
- FADH2 [cytosol] + 2 H+ [extracellular space] + Menaquinone 7 [cytosol] -> FAD [cytosol] + 2 H+ [cytosol] + Menaquinol 7 [cytosol]. Succinate dehydrogenase, encoded by k141_285_flag_1_multi_12_0000_len_19511_1 and k141_31_flag_1_multi_11_0000_len_8148_8 and k141_31_flag_1_multi_11_0000_len_8148_9. MetaNetX MNXR104631.
- H+ + L-tartrate -> CO2 + (R)-Glycerate in the cytosol. Tartrate decarboxylase (EC 4.1.1.73), encoded by k141_647_flag_0_multi_11_9972_len_87036_83. Rhea 13317, 13318; KEGG R01751; MetaNetX MNXR104719.